One subsystem of Model Exported from COBRA Toolbox (emilpaulitz/PCM), a genome-scale metabolic model of an organism or community that the file does not name: 4 reactions and 2 genes.

reaction | equation | compartment | EC | gene rule | PMID
CBP synthase | H2O, water + 2 Adenosine 5-triphosphate + Glutamine + Bicarbonate => 2 Adenosine 5-diphosphate + Orthophosphate + Glutamate + 2 H+, proton + Carbamoyl phosphate | chloroplast | 6.3.5.5 | ATShahdara_1G36660 and ATShahdara_3G36900 | -
orotidine-5'-phosphate:diphosphate phospho-alpha-D-ribosyl-transferase (reversible) | 2 H+, proton + Orotate + 5-Phosphoribosyl 1-pyrophosphate => Diphosphate, Pyrophosphate + Orotidine 5'-phosphate | chloroplast | - | - | -
orotidine-5'-phosphate:diphosphate phospho-alpha-D-ribosyl-transferase | Diphosphate, Pyrophosphate + Orotidine 5'-phosphate => 2 H+, proton + Orotate + 5-Phosphoribosyl 1-pyrophosphate | chloroplast | - | - | -
orotidine-5'-phosphate carboxy-lyase (UMP-forming) | Orotidine 5'-phosphate => 2 H+, proton + Uridine 5-phosphate + CO2, carbon dioxide | chloroplast | - | - | -

Genes: ATShahdara_1G36660, ATShahdara_3G36900

Subsystem: MetaCyc:UMP biosynthesis I